# Metabolic pathways - Finegoldia magna (part 1 of 3)
KEGG pathway fma01100
Organism: Finegoldia magna (Prokaryotes > Bacteria > other Bacillota > Finegoldia)
The steps and any description are KEGG's general ones. This genome's genes are matched to them by orthology.
Class: Pathway map

UDP-MurNAc biosynthesis, Fru-6P => UDP-MurNAc (module M00995, complete in this genome)
Step 1: D-Fructose 6-phosphate <=> D-Glucosamine 6-phosphate. L-Glutamine + D-Fructose 6-phosphate <=> L-Glutamate + D-Glucosamine 6-phosphate (R00768, EC 2.6.1.16). Catalysed by glutamine---fructose-6-phosphate transaminase (isomerizing): FMG_1216.
Step 2: D-Glucosamine 6-phosphate <=> alpha-D-Glucosamine 1-phosphate. alpha-D-Glucosamine 1-phosphate <=> D-Glucosamine 6-phosphate (R02060, EC 5.4.2.10). Catalysed by phosphoglucosamine mutase: FMG_1223.
Step 3: alpha-D-Glucosamine 1-phosphate <=> N-Acetyl-alpha-D-glucosamine 1-phosphate. Acetyl-CoA + alpha-D-Glucosamine 1-phosphate <=> CoA + N-Acetyl-alpha-D-glucosamine 1-phosphate (R05332, EC 2.3.1.157). Catalysed by bifunctional UDP-N-acetylglucosamine pyrophosphorylase / glucosamine-1-phosphate N-acetyltransferase: FMG_0479.
Step 4: N-Acetyl-alpha-D-glucosamine 1-phosphate <=> UDP-N-acetyl-alpha-D-glucosamine. UTP + N-Acetyl-alpha-D-glucosamine 1-phosphate <=> Diphosphate + UDP-N-acetyl-alpha-D-glucosamine (R00416, EC 2.7.7.23). Catalysed by bifunctional UDP-N-acetylglucosamine pyrophosphorylase / glucosamine-1-phosphate N-acetyltransferase: FMG_0479.
Step 5: UDP-N-acetyl-alpha-D-glucosamine <=> UDP-N-acetyl-3-(1-carboxyvinyl)-D-glucosamine. Phosphoenolpyruvate + UDP-N-acetyl-alpha-D-glucosamine <=> UDP-N-acetyl-3-(1-carboxyvinyl)-D-glucosamine + Orthophosphate (R00660, EC 2.5.1.7). Catalysed by UDP-N-acetylglucosamine 1-carboxyvinyltransferase: FMG_1500.
Step 6: UDP-N-acetyl-3-(1-carboxyvinyl)-D-glucosamine <=> UDP-N-acetylmuramate. UDP-N-acetylmuramate + NAD+ <=> UDP-N-acetyl-3-(1-carboxyvinyl)-D-glucosamine + NADH + H+ (R03191, EC 1.3.1.98). Catalysed by UDP-N-acetylmuramate dehydrogenase: FMG_1086. Alternatively: UDP-N-acetylmuramate + NADP+ <=> UDP-N-acetyl-3-(1-carboxyvinyl)-D-glucosamine + NADPH + H+ (R03192, EC 1.3.1.98). Catalysed by UDP-N-acetylmuramate dehydrogenase: FMG_1086.

Pentose phosphate pathway, non-oxidative phase, fructose-6P => ribose-5P (module M00007, complete in this genome)
Step 1: D-Fructose 6-phosphate + D-Glyceraldehyde 3-phosphate <=> D-Erythrose 4-phosphate + D-Xylulose 5-phosphate (R01067, EC 2.2.1.1). Catalysed by transketolase: FMG_0796.
Step 2: D-Erythrose 4-phosphate + D-Fructose 6-phosphate <=> Sedoheptulose 7-phosphate + D-Glyceraldehyde 3-phosphate. Sedoheptulose 7-phosphate + D-Glyceraldehyde 3-phosphate <=> D-Erythrose 4-phosphate + D-Fructose 6-phosphate (R08575, EC 2.2.1.2). Catalysed by transaldolase: FMG_1537.
Step 3: Sedoheptulose 7-phosphate + D-Glyceraldehyde 3-phosphate <=> D-Ribose 5-phosphate + D-Xylulose 5-phosphate (R01641, EC 2.2.1.1). Catalysed by transketolase: FMG_0796.
Step 4: D-Xylulose 5-phosphate <=> D-Ribulose 5-phosphate. D-Ribulose 5-phosphate <=> D-Xylulose 5-phosphate (R01529, EC 5.1.3.1). Catalysed by ribulose-phosphate 3-epimerase: FMG_0669.
Step 5: D-Ribulose 5-phosphate <=> D-Ribose 5-phosphate. D-Ribose 5-phosphate <=> D-Ribulose 5-phosphate (R01056, EC 5.3.1.6). Catalysed by ribose 5-phosphate isomerase B: FMG_0342.

Coenzyme A biosynthesis, pantothenate => CoA (module M00120, complete in this genome)
Step 1: Pantothenate <=> D-4'-Phosphopantothenate. ATP + Pantothenate <=> ADP + D-4'-Phosphopantothenate (R03018, EC 2.7.1.33). Catalysed by type III pantothenate kinase: FMG_0990.
Step 2: D-4'-Phosphopantothenate <=> (R)-4'-Phosphopantothenoyl-L-cysteine. CTP + D-4'-Phosphopantothenate + L-Cysteine <=> CMP + Diphosphate + (R)-4'-Phosphopantothenoyl-L-cysteine (R04231, EC 6.3.2.5). Catalysed by phosphopantothenoylcysteine decarboxylase / phosphopantothenate---cysteine ligase: FMG_0659.
Step 3: (R)-4'-Phosphopantothenoyl-L-cysteine <=> Pantetheine 4'-phosphate. (R)-4'-Phosphopantothenoyl-L-cysteine <=> Pantetheine 4'-phosphate + CO2 (R03269, EC 4.1.1.36). Catalysed by phosphopantothenoylcysteine decarboxylase / phosphopantothenate---cysteine ligase: FMG_0659.
Step 4: Pantetheine 4'-phosphate <=> Dephospho-CoA. ATP + Pantetheine 4'-phosphate <=> Diphosphate + Dephospho-CoA (R03035, EC 2.7.7.3). Catalysed by pantetheine-phosphate adenylyltransferase: FMG_0677.
Step 5: Dephospho-CoA <=> CoA. ATP + Dephospho-CoA <=> ADP + CoA (R00130, EC 2.7.1.24). Catalysed by dephospho-CoA kinase: FMG_0344.

C1-unit interconversion, prokaryotes (module M00140, complete in this genome)
Step 1: Tetrahydrofolate <=> 5,10-Methylenetetrahydrofolate. 5,10-Methylenetetrahydrofolate + Glycine + H2O <=> Tetrahydrofolate + L-Serine (R00945, EC 2.1.2.1). Catalysed by glycine hydroxymethyltransferase: FMG_0855.
Step 2: 5,10-Methylenetetrahydrofolate <=> 5,10-Methenyltetrahydrofolate. 5,10-Methylenetetrahydrofolate + NADP+ <=> 5,10-Methenyltetrahydrofolate + NADPH (R01220, EC 1.5.1.5). Catalysed by methylenetetrahydrofolate dehydrogenase (NADP+) / methenyltetrahydrofolate cyclohydrolase: FMG_0575.
Step 3: 5,10-Methenyltetrahydrofolate <=> 10-Formyltetrahydrofolate. 5,10-Methenyltetrahydrofolate + H2O <=> 10-Formyltetrahydrofolate + H+ (R01655, EC 3.5.4.9). Catalysed by methylenetetrahydrofolate dehydrogenase (NADP+) / methenyltetrahydrofolate cyclohydrolase: FMG_0575.
Step 4: 10-Formyltetrahydrofolate <=> Tetrahydrofolate. Tetrahydrofolate + Formate + ATP <=> ADP + Orthophosphate + 10-Formyltetrahydrofolate (R00943, EC 6.3.4.3). Catalysed by formate--tetrahydrofolate ligase: FMG_0461.

Glycine cleavage system (module M00621, complete in this genome)
Step 1: Glycine + Lipoylprotein <=> [Protein]-S8-aminomethyldihydrolipoyllysine + CO2 (R03425, EC 1.4.4.2). Catalysed by glycine cleavage system P protein (glycine dehydrogenase) subunit 1: FMG_0464; glycine cleavage system P protein (glycine dehydrogenase) subunit 2: FMG_0465.
Step 2: [Protein]-S8-aminomethyldihydrolipoyllysine + Tetrahydrofolate <=> Dihydrolipoylprotein + 5,10-Methylenetetrahydrofolate + Ammonia (R04125, EC 2.1.2.10). Catalysed by glycine cleavage system T protein (aminomethyltransferase): FMG_0462.
Step 3: Dihydrolipoylprotein <=> Lipoylprotein. Dihydrolipoylprotein + NAD+ <=> Lipoylprotein + NADH + H+ (R03815, EC 1.8.1.4). Catalysed by dihydrolipoyl dehydrogenase: FMG_0466.
Step 4: From the substrate of step 2: Glycine + Tetrahydrofolate <=> Ammonia + 5,10-Methylenetetrahydrofolate. Glycine + Tetrahydrofolate + NAD+ <=> 5,10-Methylenetetrahydrofolate + Ammonia + CO2 + NADH + H+ (R01221, EC 1.4.1.27). Catalysed by glycine cleavage system P protein (glycine dehydrogenase) subunit 1: FMG_0464; glycine cleavage system P protein (glycine dehydrogenase) subunit 2: FMG_0465; dihydrolipoyl dehydrogenase: FMG_0466; glycine cleavage system T protein (aminomethyltransferase): FMG_0462; glycine cleavage system H protein: FMG_0463.

Pyruvate oxidation, pyruvate => acetyl-CoA (module M00307, complete in this genome)
Step 1: Pyruvate + Thiamin diphosphate => 2-(alpha-Hydroxyethyl)thiamine diphosphate. Reaction R00014. No gene is listed for this step.
Step 2: 2-(alpha-Hydroxyethyl)thiamine diphosphate + Enzyme N6-(lipoyl)lysine => [Dihydrolipoyllysine-residue acetyltransferase] S-acetyldihydrolipoyllysine + Thiamin diphosphate. Reaction R03270. No gene is listed for this step.
Step 3: [Dihydrolipoyllysine-residue acetyltransferase] S-acetyldihydrolipoyllysine => Acetyl-CoA + Enzyme N6-(dihydrolipoyl)lysine. Reaction R02569. No gene is listed for this step.
  Alternative to steps 1-3: Pyruvate <=> Acetyl-CoA. Pyruvate + CoA + NAD+ <=> Acetyl-CoA + CO2 + NADH + H+ (R00209, EC 1.2.1.104). Catalysed by dihydrolipoyl dehydrogenase: FMG_0466. Alternatively: 2 Reduced ferredoxin + Acetyl-CoA + CO2 + 2 H+ <=> 2 Oxidized ferredoxin + Pyruvate + CoA (R01196, EC 1.2.7.1). Catalysed by pyruvate ferredoxin oxidoreductase alpha subunit: FMG_0217; pyruvate ferredoxin oxidoreductase beta subunit: FMG_0216; pyruvate ferredoxin oxidoreductase gamma subunit: FMG_0218; pyruvate-ferredoxin/flavodoxin oxidoreductase: FMG_0385. Alternatively: Pyruvate + CoA + Oxidized flavodoxin <=> Acetyl-CoA + CO2 + Reduced flavodoxin (R10866, EC 1.2.8.1). Catalysed by pyruvate-ferredoxin/flavodoxin oxidoreductase: FMG_0385.
Step 4: Enzyme N6-(dihydrolipoyl)lysine <=> Enzyme N6-(lipoyl)lysine. Enzyme N6-(dihydrolipoyl)lysine + NAD+ <=> Enzyme N6-(lipoyl)lysine + NADH + H+ (R07618, EC 1.8.1.4). Catalysed by dihydrolipoyl dehydrogenase: FMG_0466.

Glycogen biosynthesis, glucose-1P => glycogen/starch (module M00854, complete in this genome)
Step 1: D-Glucose 1-phosphate <=> UDP-glucose. UTP + D-Glucose 1-phosphate <=> Diphosphate + UDP-glucose (R00289, EC 2.7.7.9). Catalysed by UTP--glucose-1-phosphate uridylyltransferase: FMG_1511.
Step 2: UDP-glucose <=> Amylose. Reaction R00292. No gene is listed for this step.
Step 3: From the substrate of step 1: D-Glucose 1-phosphate <=> ADP-glucose. ATP + D-Glucose 1-phosphate <=> Diphosphate + ADP-glucose (R00948, EC 2.7.7.27). Catalysed by glucose-1-phosphate adenylyltransferase: FMG_1037, FMG_1038.
Step 4: ADP-glucose <=> Amylose. ADP-glucose + Amylose <=> ADP + Amylose (R02421, EC 2.4.1.21). Catalysed by starch synthase: FMG_1036.
Step 5: Amylose <=> Starch (R02110, EC 2.4.1.18). Catalysed by 1,4-alpha-glucan branching enzyme: FMG_1039.

Thiamine salvage pathway, HMP/HET => TMP (module M00899, complete in this genome)
Step 1: 5-(2-Hydroxyethyl)-4-methylthiazole <=> 4-Methyl-5-(2-phosphooxyethyl)thiazole. ATP + 5-(2-Hydroxyethyl)-4-methylthiazole <=> ADP + 4-Methyl-5-(2-phosphooxyethyl)thiazole (R04448, EC 2.7.1.50). Catalysed by hydroxyethylthiazole kinase: FMG_0377.
Step 2: New starting compound: 4-Amino-5-hydroxymethyl-2-methylpyrimidine <=> 4-Amino-2-methyl-5-(phosphooxymethyl)pyrimidine. ATP + 4-Amino-5-hydroxymethyl-2-methylpyrimidine <=> ADP + 4-Amino-2-methyl-5-(phosphooxymethyl)pyrimidine (R03471, EC 2.7.1.49). Catalysed by hydroxymethylpyrimidine/phosphomethylpyrimidine kinase: FMG_0202.
Step 3: 4-Amino-2-methyl-5-(phosphooxymethyl)pyrimidine <=> 4-Amino-5-hydroxymethyl-2-methylpyrimidine diphosphate. ATP + 4-Amino-2-methyl-5-(phosphooxymethyl)pyrimidine <=> ADP + 4-Amino-5-hydroxymethyl-2-methylpyrimidine diphosphate (R04509, EC 2.7.4.7). Catalysed by hydroxymethylpyrimidine/phosphomethylpyrimidine kinase: FMG_0202.
Step 4: 4-Amino-5-hydroxymethyl-2-methylpyrimidine diphosphate + 4-Methyl-5-(2-phosphooxyethyl)thiazole <=> Thiamin monophosphate. 4-Amino-5-hydroxymethyl-2-methylpyrimidine diphosphate + 4-Methyl-5-(2-phosphooxyethyl)thiazole <=> Diphosphate + Thiamin monophosphate (R03223, EC 2.5.1.3). Catalysed by thiamine-phosphate pyrophosphorylase: FMG_0203, FMG_0378.

C10-C20 isoprenoid biosynthesis, bacteria (module M00364, complete in this genome)
Step 1: Dimethylallyl diphosphate + Isopentenyl diphosphate <=> Geranyl diphosphate. Dimethylallyl diphosphate + Isopentenyl diphosphate <=> Diphosphate + Geranyl diphosphate (R01658, EC 2.5.1.1). Catalysed by geranylgeranyl diphosphate synthase, type II: FMG_0840.
Step 2: Geranyl diphosphate + Isopentenyl diphosphate <=> trans,trans-Farnesyl diphosphate. Geranyl diphosphate + Isopentenyl diphosphate <=> Diphosphate + trans,trans-Farnesyl diphosphate (R02003, EC 2.5.1.10). Catalysed by geranylgeranyl diphosphate synthase, type II: FMG_0840.
Step 3: trans,trans-Farnesyl diphosphate + Isopentenyl diphosphate <=> Geranylgeranyl diphosphate. trans,trans-Farnesyl diphosphate + Isopentenyl diphosphate <=> Diphosphate + Geranylgeranyl diphosphate (R02061, EC 2.5.1.29). Catalysed by geranylgeranyl diphosphate synthase, type II: FMG_0840.

Phosphate acetyltransferase-acetate kinase pathway, acetyl-CoA => acetate (module M00579, complete in this genome)
Step 1: Acetyl-CoA <=> Acetyl phosphate. Acetyl-CoA + Orthophosphate <=> CoA + Acetyl phosphate (R00230, EC 2.3.1.8). Catalysed by phosphate acetyltransferase: FMG_1615.
Step 2: Acetyl phosphate <=> Acetate. ATP + Acetate <=> ADP + Acetyl phosphate (R00315, EC 2.7.2.1). Catalysed by acetate kinase: FMG_0852.

Glycogen degradation, glycogen => glucose-6P (module M00855, complete in this genome)
Step 1: Starch <=> D-Glucose 1-phosphate. Starch + Orthophosphate <=> Amylose + D-Glucose 1-phosphate (R02111, EC 2.4.1.1). Catalysed by glycogen phosphorylase: FMG_0264, FMG_1035; 4-alpha-glucanotransferase: FMG_0201; pullulanase: FMG_1034.
Step 2: D-Glucose 1-phosphate <=> D-Glucose 6-phosphate (R08639, EC 5.4.2.2). Catalysed by phosphoglucomutase: FMG_1032.

UDP-ManNAcA biosynthesis, UDP-GlcNAc => UDP-ManNAcA (module M01014, complete in this genome)
Step 1: UDP-N-acetyl-alpha-D-glucosamine <=> UDP-N-acetyl-D-mannosamine (R00420, EC 5.1.3.14). Catalysed by UDP-N-acetylglucosamine 2-epimerase (non-hydrolysing): FMG_0129, FMG_0502.
Step 2: UDP-N-acetyl-D-mannosamine <=> UDP-N-acetyl-D-mannosaminouronate. UDP-N-acetyl-D-mannosamine + 2 NAD+ + H2O <=> UDP-N-acetyl-D-mannosaminouronate + 2 NADH + 2 H+ (R03317, EC 1.1.1.336). Catalysed by UDP-N-acetyl-D-mannosaminuronic acid dehydrogenase: FMG_0128.

Tetrahydrofolate biosynthesis, GTP => THF (module M00126, partly present)
Step 1: GTP <=> Formamidopyrimidine nucleoside triphosphate. GTP + H2O <=> Formamidopyrimidine nucleoside triphosphate (R00428, EC 3.5.4.16). Catalysed by GTP cyclohydrolase IA: FMG_0883.
Step 2: Formamidopyrimidine nucleoside triphosphate <=> 2,5-Diaminopyrimidine nucleoside triphosphate. Formamidopyrimidine nucleoside triphosphate + H2O <=> 2,5-Diaminopyrimidine nucleoside triphosphate + Formate (R05046, EC 3.5.4.16). Catalysed by GTP cyclohydrolase IA: FMG_0883.
Step 3: 2,5-Diaminopyrimidine nucleoside triphosphate <=> 2,5-Diamino-6-(5'-triphosphoryl-3',4'-trihydroxy-2'-oxopentyl)-amino-4-oxopyrimidine (R05048, EC 3.5.4.16). Catalysed by GTP cyclohydrolase IA: FMG_0883.
Step 4: 2,5-Diamino-6-(5'-triphosphoryl-3',4'-trihydroxy-2'-oxopentyl)-amino-4-oxopyrimidine <=> 7,8-Dihydroneopterin 3'-triphosphate. 7,8-Dihydroneopterin 3'-triphosphate + H2O <=> 2,5-Diamino-6-(5'-triphosphoryl-3',4'-trihydroxy-2'-oxopentyl)-amino-4-oxopyrimidine (R04639, EC 3.5.4.16). Catalysed by GTP cyclohydrolase IA: FMG_0883.
Step 5: 7,8-Dihydroneopterin 3'-triphosphate <=> Dihydroneopterin phosphate. Reaction R04638. No gene is listed for this step.
Step 6: Dihydroneopterin phosphate <=> 7,8-Dihydroneopterin. Reaction R04621. No gene is listed for this step.
Step 7: 7,8-Dihydroneopterin <=> 6-(Hydroxymethyl)-7,8-dihydropterin. 7,8-Dihydroneopterin <=> Glycolaldehyde + 6-(Hydroxymethyl)-7,8-dihydropterin (R03504, EC 4.1.2.25). Catalysed by dihydroneopterin aldolase / 2-amino-4-hydroxy-6-hydroxymethyldihydropteridine diphosphokinase: FMG_0880.
Step 8: 6-(Hydroxymethyl)-7,8-dihydropterin <=> 6-Hydroxymethyl-7,8-dihydropterin diphosphate. ATP + 6-(Hydroxymethyl)-7,8-dihydropterin <=> AMP + 6-Hydroxymethyl-7,8-dihydropterin diphosphate (R03503, EC 2.7.6.3). Catalysed by dihydroneopterin aldolase / 2-amino-4-hydroxy-6-hydroxymethyldihydropteridine diphosphokinase: FMG_0880.
Step 9: From the product of step 7: 6-(Hydroxymethyl)-7,8-dihydropterin <=> Dihydropteroate. 6-(Hydroxymethyl)-7,8-dihydropterin + 4-Aminobenzoate <=> Dihydropteroate + H2O (R03066, EC 2.5.1.15). Catalysed by dihydropteroate synthase: FMG_0881.
Step 10: From the product of step 8: 6-Hydroxymethyl-7,8-dihydropterin diphosphate <=> Dihydropteroate. 6-Hydroxymethyl-7,8-dihydropterin diphosphate + 4-Aminobenzoate <=> Diphosphate + Dihydropteroate (R03067, EC 2.5.1.15). Catalysed by dihydropteroate synthase: FMG_0881.
Step 11: Dihydropteroate <=> Dihydrofolate. ATP + Dihydropteroate + L-Glutamate <=> ADP + Orthophosphate + Dihydrofolate (R02237, EC 6.3.2.12, 6.3.2.17). Catalysed by dihydrofolate synthase / folylpolyglutamate synthase: FMG_1087.
Step 12: Dihydrofolate <=> Tetrahydrofolate. Tetrahydrofolate + NAD+ <=> Dihydrofolate + NADH + H+ (R00936, EC 1.5.1.3). Catalysed by dihydrofolate reductase: FMG_0268. Alternatively: Tetrahydrofolate + NADP+ <=> Dihydrofolate + NADPH + H+ (R00939, EC 1.5.1.3). Catalysed by dihydrofolate reductase: FMG_0268.

Reductive pentose phosphate cycle (Calvin cycle) (module M00165, partly present)
Step 1: CO2 + D-Ribulose 1,5-bisphosphate <=> 3-Phospho-D-glycerate. Reaction R00024. No gene is listed for this step.
Step 2: 3-Phospho-D-glycerate <=> 3-Phospho-D-glyceroyl phosphate. ATP + 3-Phospho-D-glycerate <=> ADP + 3-Phospho-D-glyceroyl phosphate (R01512, EC 2.7.2.3). Catalysed by phosphoglycerate kinase: FMG_0792.
Step 3: 3-Phospho-D-glyceroyl phosphate <=> D-Glyceraldehyde 3-phosphate. Reaction R01061 or R01063. No gene is listed for this step.
Step 4: D-Glyceraldehyde 3-phosphate <=> Glycerone phosphate (R01015, EC 5.3.1.1). Catalysed by triosephosphate isomerase (TIM): FMG_0791.
Step 5: D-Glyceraldehyde 3-phosphate + Glycerone phosphate <=> D-Fructose 1,6-bisphosphate. D-Fructose 1,6-bisphosphate <=> Glycerone phosphate + D-Glyceraldehyde 3-phosphate (R01068, EC 4.1.2.13). Catalysed by fructose-bisphosphate aldolase, class II: FMG_1283.
Step 6: D-Fructose 1,6-bisphosphate <=> D-Fructose 6-phosphate. D-Fructose 1,6-bisphosphate + H2O <=> D-Fructose 6-phosphate + Orthophosphate (R00762, EC 3.1.3.11). Catalysed by fructose-1,6-bisphosphatase III: FMG_0509.
Step 7: D-Fructose 6-phosphate + D-Glyceraldehyde 3-phosphate <=> D-Erythrose 4-phosphate + D-Xylulose 5-phosphate. Reaction R01067 (FMG_0796), as in step 1 of module M00007.
Step 8: D-Erythrose 4-phosphate + Glycerone phosphate <=> Sedoheptulose 1,7-bisphosphate. Sedoheptulose 1,7-bisphosphate <=> Glycerone phosphate + D-Erythrose 4-phosphate (R01829, EC 4.1.2.13). Catalysed by fructose-bisphosphate aldolase, class II: FMG_1283.
Step 9: From the product of step 7: D-Erythrose 4-phosphate + D-Fructose 6-phosphate <=> Sedoheptulose 7-phosphate + D-Glyceraldehyde 3-phosphate. Reaction R08575 (FMG_1537), as in step 2 of module M00007.
Step 10: From the product of step 8: Sedoheptulose 1,7-bisphosphate <=> Sedoheptulose 7-phosphate. Reaction R01845. No gene is listed for this step.
Step 11: Sedoheptulose 7-phosphate + D-Glyceraldehyde 3-phosphate <=> D-Ribose 5-phosphate + D-Xylulose 5-phosphate. Reaction R01641 (FMG_0796), as in step 3 of module M00007.
Step 12: D-Ribose 5-phosphate <=> D-Ribulose 5-phosphate. Reaction R01056 (FMG_0342), as in step 5 of module M00007.
Step 13: From the product of step 11: D-Xylulose 5-phosphate <=> D-Ribulose 5-phosphate. Reaction R01529 (FMG_0669), as in step 4 of module M00007.
Step 14: D-Ribulose 5-phosphate <=> D-Ribulose 1,5-bisphosphate. Reaction R01523. No gene is listed for this step.

De novo purine biosynthesis, PRPP + glutamine => IMP (module M00048, partly present)
Step 1: 5-Phospho-alpha-D-ribose 1-diphosphate + L-Glutamine <=> 5-Phosphoribosylamine. 5-Phosphoribosylamine + Diphosphate + L-Glutamate <=> L-Glutamine + 5-Phospho-alpha-D-ribose 1-diphosphate + H2O (R01072, EC 2.4.2.14). Catalysed by amidophosphoribosyltransferase: FMG_1362.
Step 2: 5-Phosphoribosylamine <=> 5'-Phosphoribosylglycinamide. Reaction R04144. No gene is listed for this step.
Step 3: 5'-Phosphoribosylglycinamide <=> 5'-Phosphoribosyl-N-formylglycinamide. 10-Formyltetrahydrofolate + 5'-Phosphoribosylglycinamide <=> Tetrahydrofolate + 5'-Phosphoribosyl-N-formylglycinamide (R04325, EC 2.1.2.2). Catalysed by phosphoribosylglycinamide formyltransferase 1: FMG_1361.
Step 4: 5'-Phosphoribosyl-N-formylglycinamide <=> 2-(Formamido)-N1-(5'-phosphoribosyl)acetamidine. ATP + 5'-Phosphoribosyl-N-formylglycinamide + L-Glutamine + H2O <=> ADP + Orthophosphate + 2-(Formamido)-N1-(5'-phosphoribosyl)acetamidine + L-Glutamate (R04463, EC 6.3.5.3). Catalysed by phosphoribosylformylglycinamidine synthase: FMG_1359.
Step 5: 2-(Formamido)-N1-(5'-phosphoribosyl)acetamidine <=> Aminoimidazole ribotide. ATP + 2-(Formamido)-N1-(5'-phosphoribosyl)acetamidine <=> ADP + Orthophosphate + Aminoimidazole ribotide (R04208, EC 6.3.3.1). Catalysed by phosphoribosylformylglycinamidine cyclo-ligase: FMG_0311.
Step 6: Aminoimidazole ribotide <=> 5-Carboxyamino-1-(5-phospho-D-ribosyl)imidazole. Reaction R07404. No gene is listed for this step.
Step 7: 5-Carboxyamino-1-(5-phospho-D-ribosyl)imidazole <=> 1-(5-Phospho-D-ribosyl)-5-amino-4-imidazolecarboxylate (R07405, EC 5.4.99.18). Catalysed by 5-(carboxyamino)imidazole ribonucleotide mutase: FMG_0310.
Step 8: 1-(5-Phospho-D-ribosyl)-5-amino-4-imidazolecarboxylate <=> 1-(5'-Phosphoribosyl)-5-amino-4-(N-succinocarboxamide)-imidazole. ATP + 1-(5-Phospho-D-ribosyl)-5-amino-4-imidazolecarboxylate + L-Aspartate <=> ADP + Orthophosphate + 1-(5'-Phosphoribosyl)-5-amino-4-(N-succinocarboxamide)-imidazole (R04591, EC 6.3.2.6). Catalysed by phosphoribosylaminoimidazole-succinocarboxamide synthase: FMG_1363.
Step 9: 1-(5'-Phosphoribosyl)-5-amino-4-(N-succinocarboxamide)-imidazole <=> 1-(5'-Phosphoribosyl)-5-amino-4-imidazolecarboxamide. 1-(5'-Phosphoribosyl)-5-amino-4-(N-succinocarboxamide)-imidazole <=> Fumarate + 1-(5'-Phosphoribosyl)-5-amino-4-imidazolecarboxamide (R04559, EC 4.3.2.2). Catalysed by adenylosuccinate lyase: FMG_1358.
Step 10: 1-(5'-Phosphoribosyl)-5-amino-4-imidazolecarboxamide <=> 1-(5'-Phosphoribosyl)-5-formamido-4-imidazolecarboxamide. 10-Formyltetrahydrofolate + 1-(5'-Phosphoribosyl)-5-amino-4-imidazolecarboxamide <=> Tetrahydrofolate + 1-(5'-Phosphoribosyl)-5-formamido-4-imidazolecarboxamide (R04560, EC 2.1.2.3). Catalysed by phosphoribosylaminoimidazolecarboxamide formyltransferase / IMP cyclohydrolase: FMG_1360.
Step 11: 1-(5'-Phosphoribosyl)-5-formamido-4-imidazolecarboxamide <=> IMP. IMP + H2O <=> 1-(5'-Phosphoribosyl)-5-formamido-4-imidazolecarboxamide (R01127, EC 3.5.4.10). Catalysed by phosphoribosylaminoimidazolecarboxamide formyltransferase / IMP cyclohydrolase: FMG_1360.

Glycolysis (Embden-Meyerhof pathway), glucose => pyruvate (module M00001, partly present)
Step 1: alpha-D-Glucose <=> alpha-D-Glucose 6-phosphate. Reaction R01786 or R02189 or R09085. No gene is listed for this step.
Step 2: alpha-D-Glucose 6-phosphate <=> D-Fructose 6-phosphate (R13199, EC 5.3.1.9). Catalysed by glucose-6-phosphate isomerase: FMG_0282.
Step 3: D-Fructose 6-phosphate <=> D-Fructose 1,6-bisphosphate. ATP + D-Fructose 6-phosphate <=> ADP + D-Fructose 1,6-bisphosphate (R00756, EC 2.7.1.11). Catalysed by 6-phosphofructokinase 1: FMG_1002; ATP-dependent phosphofructokinase / diphosphate-dependent phosphofructokinase: FMG_0486.
Step 4: D-Fructose 1,6-bisphosphate <=> Glycerone phosphate + D-Glyceraldehyde 3-phosphate. Reaction R01068 (FMG_1283), as in step 5 of module M00165.
Step 5: Glycerone phosphate <=> D-Glyceraldehyde 3-phosphate. Reaction R01015 (FMG_0791), as in step 4 of module M00165.
Step 6: D-Glyceraldehyde 3-phosphate <=> 3-Phospho-D-glyceroyl phosphate. Reaction R01061 or R01063. No gene is listed for this step.
Step 7: 3-Phospho-D-glyceroyl phosphate <=> 3-Phospho-D-glycerate. Reaction R01512 (FMG_0792), as in step 2 of module M00165.
Step 8: 3-Phospho-D-glycerate <=> 2-Phospho-D-glycerate. 2-Phospho-D-glycerate <=> 3-Phospho-D-glycerate (R01518, EC 5.4.2.12). Catalysed by 2,3-bisphosphoglycerate-independent phosphoglycerate mutase: FMG_0790; 2,3-bisphosphoglycerate-independent phosphoglycerate mutase: FMG_0474.
Step 9: 2-Phospho-D-glycerate <=> Phosphoenolpyruvate. 2-Phospho-D-glycerate <=> Phosphoenolpyruvate + H2O (R00658, EC 4.2.1.11). Catalysed by enolase 1/2/3: FMG_0789.
Step 10: Phosphoenolpyruvate <=> Pyruvate. ATP + Pyruvate <=> ADP + Phosphoenolpyruvate (R00200, EC 2.7.1.40). Catalysed by pyruvate kinase: FMG_1001.

Thiamine biosynthesis, prokaryotes, AIR (+ DXP/tyrosine) => TMP/TPP (module M00127, partly present)
Step 1: Sulfur-carrier protein <=> Adenylyl-[sulfur-carrier protein]. Sulfur-carrier protein + ATP <=> Adenylyl-[sulfur-carrier protein] + Diphosphate (R07459, EC 2.7.7.73). Catalysed by sulfur carrier protein ThiS adenylyltransferase: FMG_0065.
Step 2: Adenylyl-[sulfur-carrier protein] <=> Thiocarboxy-[sulfur-carrier protein]. [Enzyme]-S-sulfanylcysteine + Adenylyl-[sulfur-carrier protein] + Reduced acceptor <=> AMP + Thiocarboxy-[sulfur-carrier protein] + [Enzyme]-cysteine + Acceptor (R07461, EC 2.8.1.4). Catalysed by tRNA uracil 4-sulfurtransferase: FMG_0559.
Step 3: New starting compound: L-Tyrosine <=> Iminoglycine. L-Tyrosine + S-Adenosyl-L-methionine + Reduced acceptor <=> Iminoglycine + 4-Cresol + 5'-Deoxyadenosine + L-Methionine + Acceptor (R10246, EC 4.1.99.19). Catalysed by 2-iminoacetate synthase: FMG_0063.
Step 4: 1-Deoxy-D-xylulose 5-phosphate + Iminoglycine + Thiocarboxy-[sulfur-carrier protein] <=> 2-[(2R,5Z)-2-Carboxy-4-methylthiazol-5(2H)-ylidene]ethyl phosphate. 1-Deoxy-D-xylulose 5-phosphate + Iminoglycine + Thiocarboxy-[sulfur-carrier protein] <=> 2-[(2R,5Z)-2-Carboxy-4-methylthiazol-5(2H)-ylidene]ethyl phosphate + Sulfur-carrier protein + 2 H2O (R10247, EC 2.8.1.10). Catalysed by thiazole synthase: FMG_0064.
Step 5: 2-[(2R,5Z)-2-Carboxy-4-methylthiazol-5(2H)-ylidene]ethyl phosphate <=> 2-(2-Carboxy-4-methylthiazol-5-yl)ethyl phosphate. Reaction R09977. No gene is listed for this step.
Step 6: New starting compound: Aminoimidazole ribotide <=> 4-Amino-2-methyl-5-(phosphooxymethyl)pyrimidine. Aminoimidazole ribotide + S-Adenosyl-L-methionine <=> 4-Amino-2-methyl-5-(phosphooxymethyl)pyrimidine + 5'-Deoxyadenosine + L-Methionine + Formate + CO (R03472, EC 4.1.99.17). Catalysed by phosphomethylpyrimidine synthase: FMG_1428.
Step 7: 4-Amino-2-methyl-5-(phosphooxymethyl)pyrimidine <=> 4-Amino-5-hydroxymethyl-2-methylpyrimidine diphosphate. Reaction R04509 (FMG_0202), as in step 3 of module M00899.
Step 8: 4-Amino-5-hydroxymethyl-2-methylpyrimidine diphosphate + 2-(2-Carboxy-4-methylthiazol-5-yl)ethyl phosphate <=> Thiamin monophosphate. 4-Amino-5-hydroxymethyl-2-methylpyrimidine diphosphate + 2-(2-Carboxy-4-methylthiazol-5-yl)ethyl phosphate <=> Thiamin monophosphate + Diphosphate + CO2 (R10712, EC 2.5.1.3). Catalysed by thiamine-phosphate pyrophosphorylase: FMG_0203, FMG_0378.
Step 9: Thiamin monophosphate <=> Thiamin diphosphate. Reaction R00617. No gene is listed for this step.

C5 isoprenoid biosynthesis, non-mevalonate pathway (module M00096, partly present)
Step 1: D-Glyceraldehyde 3-phosphate + Pyruvate <=> 1-Deoxy-D-xylulose 5-phosphate. Reaction R05636. No gene is listed for this step.
Step 2: 1-Deoxy-D-xylulose 5-phosphate <=> 2-C-Methyl-D-erythritol 4-phosphate. Reaction R05688. No gene is listed for this step.
Step 3: 2-C-Methyl-D-erythritol 4-phosphate <=> 4-(Cytidine 5'-diphospho)-2-C-methyl-D-erythritol. 2-C-Methyl-D-erythritol 4-phosphate + CTP <=> 4-(Cytidine 5'-diphospho)-2-C-methyl-D-erythritol + Diphosphate (R05633, EC 2.7.7.60). Catalysed by 2-C-methyl-D-erythritol 4-phosphate cytidylyltransferase: FMG_1230.
Step 4: 4-(Cytidine 5'-diphospho)-2-C-methyl-D-erythritol <=> 2-Phospho-4-(cytidine 5'-diphospho)-2-C-methyl-D-erythritol. 4-(Cytidine 5'-diphospho)-2-C-methyl-D-erythritol + ATP <=> 2-Phospho-4-(cytidine 5'-diphospho)-2-C-methyl-D-erythritol + ADP (R05634, EC 2.7.1.148). Catalysed by 4-diphosphocytidyl-2-C-methyl-D-erythritol kinase: FMG_0552.
Step 5: 2-Phospho-4-(cytidine 5'-diphospho)-2-C-methyl-D-erythritol <=> 2-C-Methyl-D-erythritol 2,4-cyclodiphosphate. 2-Phospho-4-(cytidine 5'-diphospho)-2-C-methyl-D-erythritol <=> 2-C-Methyl-D-erythritol 2,4-cyclodiphosphate + CMP (R05637, EC 4.6.1.12). Catalysed by 2-C-methyl-D-erythritol 2,4-cyclodiphosphate synthase: FMG_1229.
Step 6: 2-C-Methyl-D-erythritol 2,4-cyclodiphosphate <=> 1-Hydroxy-2-methyl-2-butenyl 4-diphosphate. 2-C-Methyl-D-erythritol 2,4-cyclodiphosphate + 2 Reduced ferredoxin <=> 1-Hydroxy-2-methyl-2-butenyl 4-diphosphate + H2O + 2 Oxidized ferredoxin (R08689, EC 1.17.7.1). Catalysed by (E)-4-hydroxy-3-methylbut-2-enyl-diphosphate synthase: FMG_0730. Alternatively: 1-Hydroxy-2-methyl-2-butenyl 4-diphosphate + H2O + Oxidized flavodoxin <=> 2-C-Methyl-D-erythritol 2,4-cyclodiphosphate + Reduced flavodoxin (R10859, EC 1.17.7.3). Catalysed by (E)-4-hydroxy-3-methylbut-2-enyl-diphosphate synthase: FMG_0730.
Step 7: 1-Hydroxy-2-methyl-2-butenyl 4-diphosphate <=> Isopentenyl diphosphate. 1-Hydroxy-2-methyl-2-butenyl 4-diphosphate + 2 Reduced ferredoxin + 2 H+ <=> Isopentenyl diphosphate + 2 Oxidized ferredoxin + H2O (R05884, EC 1.17.7.4). Catalysed by 4-hydroxy-3-methylbut-2-en-1-yl diphosphate reductase: FMG_0826.
Step 8: Isopentenyl diphosphate <=> Dimethylallyl diphosphate (R01123, EC 5.3.3.2). Catalysed by isopentenyl-diphosphate Delta-isomerase: FMG_1144.

Methionine biosynthesis, aspartate => homoserine => methionine (module M00017, partly present)
Step 1: L-Aspartate <=> 4-Phospho-L-aspartate. ATP + L-Aspartate <=> ADP + 4-Phospho-L-aspartate (R00480, EC 2.7.2.4). Catalysed by aspartate kinase: FMG_0317.
Step 2: 4-Phospho-L-aspartate <=> L-Aspartate 4-semialdehyde. L-Aspartate 4-semialdehyde + Orthophosphate + NADP+ <=> 4-Phospho-L-aspartate + NADPH + H+ (R02291, EC 1.2.1.11). Catalysed by aspartate-semialdehyde dehydrogenase: FMG_0318.
Step 3: L-Aspartate 4-semialdehyde <=> L-Homoserine. L-Homoserine + NAD+ <=> L-Aspartate 4-semialdehyde + NADH + H+ (R01773, EC 1.1.1.3). Catalysed by homoserine dehydrogenase: FMG_0319. Alternatively: L-Homoserine + NADP+ <=> L-Aspartate 4-semialdehyde + NADPH + H+ (R01775, EC 1.1.1.3). Catalysed by homoserine dehydrogenase: FMG_0319.
Step 4: L-Homoserine <=> O-Succinyl-L-homoserine. Reaction R01777. No gene is listed for this step.
Step 5: O-Succinyl-L-homoserine <=> L-Cystathionine. Reaction R03260. No gene is listed for this step.
Step 6: From the product of step 3: L-Homoserine <=> O-Phospho-L-homoserine. Reaction R01771. No gene is listed for this step.
Step 7: O-Phospho-L-homoserine <=> L-Cystathionine. Reaction R13363. No gene is listed for this step.
Step 8: L-Cystathionine <=> L-Homocysteine. L-Cystathionine + H2O <=> L-Homocysteine + Ammonia + Pyruvate (R01286, EC 4.4.1.13). Catalysed by cysteine-S-conjugate beta-lyase: FMG_1465.
Step 9: L-Homocysteine <=> L-Methionine. 5-Methyltetrahydropteroyltri-L-glutamate + L-Homocysteine <=> Tetrahydropteroyltri-L-glutamate + L-Methionine (R04405, EC 2.1.1.14). Catalysed by 5-methyltetrahydropteroyltriglutamate--homocysteine methyltransferase: FMG_0388.

Shikimate pathway, phosphoenolpyruvate + erythrose-4P => chorismate (module M00022, partly present)
Step 1: Phosphoenolpyruvate + D-Erythrose 4-phosphate <=> 2-Dehydro-3-deoxy-D-arabino-heptonate 7-phosphate. Phosphoenolpyruvate + D-Erythrose 4-phosphate + H2O <=> 2-Dehydro-3-deoxy-D-arabino-heptonate 7-phosphate + Orthophosphate (R01826, EC 2.5.1.54). Catalysed by 3-deoxy-7-phosphoheptulonate synthase: FMG_1243.
Step 2: 2-Dehydro-3-deoxy-D-arabino-heptonate 7-phosphate <=> 3-Dehydroquinate. 2-Dehydro-3-deoxy-D-arabino-heptonate 7-phosphate <=> 3-Dehydroquinate + Orthophosphate (R03083, EC 4.2.3.4). Catalysed by 3-dehydroquinate synthase: FMG_1242.
Step 3: 3-Dehydroquinate <=> 3-Dehydroshikimate. 3-Dehydroquinate <=> 3-Dehydroshikimate + H2O (R03084, EC 4.2.1.10). Catalysed by 3-dehydroquinate dehydratase II: FMG_1237.
Step 4: 3-Dehydroshikimate <=> Shikimate. Reaction R02413. No gene is listed for this step.
Step 5: Shikimate <=> Shikimate 3-phosphate. Reaction R02412. No gene is listed for this step.
Step 6: Shikimate 3-phosphate <=> 5-O-(1-Carboxyvinyl)-3-phosphoshikimate. Phosphoenolpyruvate + Shikimate 3-phosphate <=> Orthophosphate + 5-O-(1-Carboxyvinyl)-3-phosphoshikimate (R03460, EC 2.5.1.19). Catalysed by 3-phosphoshikimate 1-carboxyvinyltransferase: FMG_1241.
Step 7: 5-O-(1-Carboxyvinyl)-3-phosphoshikimate <=> Chorismate. 5-O-(1-Carboxyvinyl)-3-phosphoshikimate <=> Chorismate + Orthophosphate (R01714, EC 4.2.3.5). Catalysed by chorismate synthase: FMG_1240.

De novo pyrimidine biosynthesis, glutamine (+ PRPP) => UMP (module M00051, partly present)
Step 1: L-Glutamine <=> Carbamoyl phosphate. Reaction R00575. No gene is listed for this step.
